Pathway: Carbon metabolism - Methylocystis iwaonis
KEGG pathway miwa01200
Organism: Methylocystis iwaonis (Prokaryotes > Bacteria > Alphaproteobacteria > Methylocystis)
Projected from a reference pathway through KEGG orthologs, so not all of it need apply to this organism.
Class: Pathway map

[Formaldehyde assimilation, serine pathway (module M00346, complete in this genome)]
1. Glycine => L-Serine. 5,10-Methylenetetrahydrofolate + Glycine + H2O <=> Tetrahydrofolate + L-Serine (R00945, EC 2.1.2.1). Catalysed by glycine hydroxymethyltransferase: glyA_1 (SS37A_12500), glyA_2 (SS37A_34090).
2. L-Serine => Hydroxypyruvate. L-Serine + Glyoxylate <=> Hydroxypyruvate + Glycine (R00588, EC 2.6.1.45). Catalysed by alanine-glyoxylate transaminase / serine-glyoxylate transaminase / serine-pyruvate transaminase: SS37A_07110.
3. Hydroxypyruvate => D-Glycerate. D-Glycerate + NAD+ <=> Hydroxypyruvate + NADH + H+ (R01388, EC 1.1.1.29). Catalysed by glycerate dehydrogenase: SS37A_07120.
4. D-Glycerate => 2-Phospho-D-glycerate. D-Glycerate + ATP <=> 2-Phospho-D-glycerate + ADP (R08572, EC 2.7.1.165). Catalysed by glycerate 2-kinase: SS37A_07200.
5. 2-Phospho-D-glycerate <=> Phosphoenolpyruvate. 2-Phospho-D-glycerate <=> Phosphoenolpyruvate + H2O (R00658, EC 4.2.1.11). Catalysed by enolase 1/2/3: eno (SS37A_30100).
6. Phosphoenolpyruvate => Oxaloacetate. Orthophosphate + Oxaloacetate <=> H2O + Phosphoenolpyruvate + CO2 (R00345, EC 4.1.1.31). Catalysed by phosphoenolpyruvate carboxylase: ppc (SS37A_06310), SS37A_07180.
7. Oxaloacetate <=> (S)-Malate. (S)-Malate + NAD+ <=> Oxaloacetate + NADH + H+ (R00342, EC 1.1.1.37). Catalysed by malate dehydrogenase: mdh (SS37A_10470).
8. (S)-Malate => L-Malyl-CoA. ATP + (S)-Malate + CoA <=> ADP + Orthophosphate + L-Malyl-CoA (R01256, EC 6.2.1.9). Catalysed by malate-CoA ligase subunit alpha: SS37A_07170; malate-CoA ligase subunit beta: sucC_1 (SS37A_07160).
9. L-Malyl-CoA <=> Glyoxylate. L-Malyl-CoA <=> Acetyl-CoA + Glyoxylate (R00473, EC 4.1.3.24). Catalysed by malyl-CoA/(S)-citramalyl-CoA lyase: SS37A_01470, SS37A_07190.
10. Glyoxylate => Glycine. Reaction R00588 (SS37A_07110), as in step 2 of module M00346.

[Citrate cycle (TCA cycle, Krebs cycle) (module M00009, complete in this genome)]
1. Acetyl-CoA + Oxaloacetate <=> Citrate. Citrate + CoA <=> Acetyl-CoA + H2O + Oxaloacetate (R00351, EC 2.3.3.1). Catalysed by citrate synthase: gltA (SS37A_23470).
2. Citrate => Isocitrate. Citrate <=> cis-Aconitate + H2O (R01325, EC 4.2.1.3). Catalysed by aconitate hydratase A / 2-methylisocitrate dehydratase: SS37A_03480. Then: Isocitrate <=> cis-Aconitate + H2O (R01900, EC 4.2.1.3). Catalysed by aconitate hydratase A / 2-methylisocitrate dehydratase: SS37A_03480. Alternatively: Citrate <=> Isocitrate (R01324, EC 4.2.1.3). Catalysed by aconitate hydratase A / 2-methylisocitrate dehydratase: SS37A_03480.
3. Isocitrate => 2-Oxoglutarate. Isocitrate + NADP+ <=> Oxalosuccinate + NADPH + H+ (R01899, EC 1.1.1.42). Catalysed by isocitrate dehydrogenase: SS37A_15690. Then: Oxalosuccinate <=> 2-Oxoglutarate + CO2 (R00268, EC 1.1.1.42). Catalysed by isocitrate dehydrogenase: SS37A_15690. Alternatively: Isocitrate + NADP+ <=> 2-Oxoglutarate + CO2 + NADPH + H+ (R00267, EC 1.1.1.42). Catalysed by isocitrate dehydrogenase: SS37A_15690.
4. 2-Oxoglutarate + Enzyme N6-(lipoyl)lysine => [Dihydrolipoyllysine-residue succinyltransferase] S-succinyldihydrolipoyllysine. 2-Oxoglutarate + Thiamin diphosphate <=> 3-Carboxy-1-hydroxypropyl-ThPP + CO2 (R00621, EC 1.2.4.2). Catalysed by 2-oxoglutarate dehydrogenase E1 component: sucA (SS37A_32510). Then: 3-Carboxy-1-hydroxypropyl-ThPP + Enzyme N6-(lipoyl)lysine <=> [Dihydrolipoyllysine-residue succinyltransferase] S-succinyldihydrolipoyllysine + Thiamin diphosphate (R03316, EC 1.2.4.2). Catalysed by 2-oxoglutarate dehydrogenase E1 component: sucA. Alternatively: 2-Oxoglutarate + Enzyme N6-(lipoyl)lysine <=> [Dihydrolipoyllysine-residue succinyltransferase] S-succinyldihydrolipoyllysine + CO2 (R01700, EC 1.2.4.2). Catalysed by 2-oxoglutarate dehydrogenase E1 component: sucA.
5. [Dihydrolipoyllysine-residue succinyltransferase] S-succinyldihydrolipoyllysine => Succinyl-CoA + Enzyme N6-(dihydrolipoyl)lysine. Succinyl-CoA + Enzyme N6-(dihydrolipoyl)lysine <=> CoA + [Dihydrolipoyllysine-residue succinyltransferase] S-succinyldihydrolipoyllysine (R02570, EC 2.3.1.61). Catalysed by 2-oxoglutarate dehydrogenase E2 component (dihydrolipoamide succinyltransferase): SS37A_32520.
6. Enzyme N6-(dihydrolipoyl)lysine => Enzyme N6-(lipoyl)lysine. Enzyme N6-(dihydrolipoyl)lysine + NAD+ <=> Enzyme N6-(lipoyl)lysine + NADH + H+ (R07618, EC 1.8.1.4). Catalysed by dihydrolipoyl dehydrogenase: lpdA1 (SS37A_25610), SS37A_29920.
7. Succinyl-CoA <=> Succinate. ATP + Succinate + CoA <=> ADP + Orthophosphate + Succinyl-CoA (R00405, EC 6.2.1.5). Catalysed by succinyl-CoA synthetase alpha subunit: sucD (SS37A_32500); succinyl-CoA synthetase beta subunit: sucC_2 (SS37A_29350).
8. Succinate <=> Fumarate. Quinone + Succinate <=> Hydroquinone + Fumarate (R02164, EC 1.3.5.1). Catalysed by succinate dehydrogenase flavoprotein subunit: sdhA (SS37A_21830); succinate dehydrogenase iron-sulfur subunit: SS37A_21810; succinate dehydrogenase cytochrome b subunit: SS37A_21850; succinate dehydrogenase membrane anchor subunit: sdhD (SS37A_21840).
9. Fumarate <=> (S)-Malate. (S)-Malate <=> Fumarate + H2O (R01082, EC 4.2.1.2). Catalysed by fumarate hydratase, class II: fumC1 (SS37A_02450).
10. (S)-Malate <=> Oxaloacetate. Reaction R00342 (mdh), as in step 7 of module M00346.

[Glycolysis, core module involving three-carbon compounds (module M00002, complete in this genome)]
1. Glycerone phosphate <=> D-Glyceraldehyde 3-phosphate. D-Glyceraldehyde 3-phosphate <=> Glycerone phosphate (R01015, EC 5.3.1.1). Catalysed by triosephosphate isomerase (TIM): tpiA (SS37A_17690).
2. D-Glyceraldehyde 3-phosphate <=> 3-Phospho-D-glyceroyl phosphate. D-Glyceraldehyde 3-phosphate + Orthophosphate + NAD+ <=> 3-Phospho-D-glyceroyl phosphate + NADH + H+ (R01061, EC 1.2.1.12). Catalysed by glyceraldehyde 3-phosphate dehydrogenase (phosphorylating): SS37A_04860.
3. 3-Phospho-D-glyceroyl phosphate <=> 3-Phospho-D-glycerate. ATP + 3-Phospho-D-glycerate <=> ADP + 3-Phospho-D-glyceroyl phosphate (R01512, EC 2.7.2.3). Catalysed by phosphoglycerate kinase: pgk (SS37A_04840).
4. 3-Phospho-D-glycerate <=> 2-Phospho-D-glycerate. 2-Phospho-D-glycerate <=> 3-Phospho-D-glycerate (R01518, EC 5.4.2.11). Catalysed by 2,3-bisphosphoglycerate-dependent phosphoglycerate mutase: gpmA (SS37A_20280); 2,3-bisphosphoglycerate-dependent phosphoglycerate mutase: SS37A_01210.
5. 2-Phospho-D-glycerate <=> Phosphoenolpyruvate. Reaction R00658 (eno), as in step 5 of module M00346.
6. Phosphoenolpyruvate => Pyruvate. ATP + Pyruvate <=> ADP + Phosphoenolpyruvate (R00200, EC 2.7.1.40). Catalysed by pyruvate kinase: pykA (SS37A_18220), SS37A_28990.

[Glycine cleavage system (module M00621, complete in this genome)]
1. Glycine + Lipoylprotein <=> [Protein]-S8-aminomethyldihydrolipoyllysine + CO2 (R03425, EC 1.4.4.2). Catalysed by glycine cleavage system P protein (glycine dehydrogenase) subunit 1: gcvPA (SS37A_35240); glycine cleavage system P protein (glycine dehydrogenase) subunit 2: SS37A_35250.
2. [Protein]-S8-aminomethyldihydrolipoyllysine + Tetrahydrofolate <=> Dihydrolipoylprotein + 5,10-Methylenetetrahydrofolate + Ammonia (R04125, EC 2.1.2.10). Catalysed by glycine cleavage system T protein (aminomethyltransferase): SS37A_35220.
3. Dihydrolipoylprotein => Lipoylprotein. Dihydrolipoylprotein + NAD+ <=> Lipoylprotein + NADH + H+ (R03815, EC 1.8.1.4). Catalysed by dihydrolipoyl dehydrogenase: lpdA1, SS37A_29920.
4. From the substrate of step 2: Glycine + Tetrahydrofolate => Ammonia + 5,10-Methylenetetrahydrofolate. Glycine + Tetrahydrofolate + NAD+ <=> 5,10-Methylenetetrahydrofolate + Ammonia + CO2 + NADH + H+ (R01221, EC 1.4.1.27). Catalysed by glycine cleavage system P protein (glycine dehydrogenase) subunit 1: gcvPA; glycine cleavage system P protein (glycine dehydrogenase) subunit 2: SS37A_35250; dihydrolipoyl dehydrogenase: lpdA1, SS37A_29920; glycine cleavage system T protein (aminomethyltransferase): SS37A_35220; glycine cleavage system H protein: gcvH (SS37A_35230).

[Propanoyl-CoA metabolism, propanoyl-CoA => succinyl-CoA (module M00741, complete in this genome)]
1. Propanoyl-CoA => (S)-Methylmalonyl-CoA. ATP + Propanoyl-CoA + HCO3- <=> ADP + Orthophosphate + (S)-Methylmalonyl-CoA (R01859, EC 6.4.1.3). Catalysed by propionyl-CoA carboxylase alpha subunit: pccA (SS37A_22640); propionyl-CoA carboxylase beta subunit: SS37A_34370.
2. (S)-Methylmalonyl-CoA => (R)-Methylmalonyl-CoA. (R)-Methylmalonyl-CoA <=> (S)-Methylmalonyl-CoA (R02765, EC 5.1.99.1). Catalysed by methylmalonyl-CoA/ethylmalonyl-CoA epimerase: SS37A_30550.
3. (R)-Methylmalonyl-CoA <=> Succinyl-CoA (R00833, EC 5.4.99.2). Catalysed by methylmalonyl-CoA mutase: mutA_1 (SS37A_31890), mutA_2 (SS37A_33730).

[Methane oxidation, methanotroph, methane => formaldehyde (module M00174, complete in this genome)]
1. Methane => Methanol. Methane + Oxygen + NADH + H+ <=> Methanol + NAD+ + H2O (R01142, EC 1.14.13.25). Catalysed by methane monooxygenase component A alpha chain: SS37A_15920; methane monooxygenase component A beta chain: SS37A_15930; methane monooxygenase component A gamma chain: SS37A_15950; methane monooxygenase regulatory protein B: SS37A_15940; methane monooxygenase component C: SS37A_15970; methane monooxygenase component D: SS37A_15960. Alternatively: Methane + Hydroquinone + Oxygen <=> Methanol + Quinone + H2O (R09518, EC 1.14.18.3). Catalysed by methane monooxygenase subunit A: SS37A_06920, SS37A_17860, SS37A_28170; methane/ammonia monooxygenase subunit B: SS37A_06930, SS37A_17870, SS37A_28180; methane/ammonia monooxygenase subunit C: SS37A_00020, SS37A_06910, SS37A_11940, SS37A_17240, SS37A_17850, SS37A_28160, SS37A_41520, SS37A_41650.
2. Methanol => Formaldehyde. Methanol + 2 Ferricytochrome cL <=> Formaldehyde + 2 Ferrocytochrome cL + 2 H+ (R01146, EC 1.1.2.7). Catalysed by methanol dehydrogenase (cytochrome c) subunit 1: SS37A_37970; methanol dehydrogenase (cytochrome c) subunit 2: SS37A_38000.

[Cysteine biosynthesis, serine => cysteine (module M00021, complete in this genome)]
1. L-Serine => O-Acetyl-L-serine. L-Serine + Acetyl-CoA <=> O-Acetyl-L-serine + CoA (R00586, EC 2.3.1.30). Catalysed by serine O-acetyltransferase: SS37A_10780, cysE (SS37A_10880), SS37A_23390, SS37A_31530.
2. O-Acetyl-L-serine + Hydrogen sulfide => L-Cysteine. O-Acetyl-L-serine + Hydrogen sulfide <=> L-Cysteine + Acetate (R00897, EC 2.5.1.47). Catalysed by cysteine synthase: cysK (SS37A_18710), cysK2 (SS37A_20850), SS37A_31540.

[Phosphate acetyltransferase-acetate kinase pathway, acetyl-CoA => acetate (module M00579, complete in this genome)]
1. Acetyl-CoA <=> Acetyl phosphate. Acetyl-CoA + Orthophosphate <=> CoA + Acetyl phosphate (R00230, EC 2.3.1.8). Catalysed by phosphate acetyltransferase: SS37A_09500.
2. Acetyl phosphate <=> Acetate. ATP + Acetate <=> ADP + Acetyl phosphate (R00315, EC 2.7.2.1). Catalysed by acetate kinase: ackA (SS37A_10420).

[CAM (Crassulacean acid metabolism), light (module M00169, complete in this genome)]
1. (S)-Malate <=> Pyruvate + CO2. (S)-Malate + NADP+ <=> Pyruvate + CO2 + NADPH + H+ (R00216, EC 1.1.1.40). Catalysed by malate dehydrogenase (oxaloacetate-decarboxylating)(NADP+): SS37A_01760.
2. Pyruvate => Phosphoenolpyruvate. ATP + Pyruvate + Orthophosphate <=> AMP + Phosphoenolpyruvate + Diphosphate (R00206, EC 2.7.9.1). Catalysed by pyruvate, orthophosphate dikinase: ppdK (SS37A_14170).

[Ethylmalonyl pathway (module M00373, partly present)]
1. Acetyl-CoA <=> Acetoacetyl-CoA. 2 Acetyl-CoA <=> CoA + Acetoacetyl-CoA (R00238, EC 2.3.1.9). Catalysed by acetyl-CoA C-acetyltransferase: SS37A_07350, SS37A_09220, SS37A_12290, SS37A_31290.
2. Acetoacetyl-CoA <=> (R)-3-Hydroxybutanoyl-CoA. (R)-3-Hydroxybutanoyl-CoA + NADP+ <=> Acetoacetyl-CoA + NADPH + H+ (R01977, EC 1.1.1.36). Catalysed by acetoacetyl-CoA reductase: phbB (SS37A_09210).
3. (R)-3-Hydroxybutanoyl-CoA <=> Crotonoyl-CoA. (R)-3-Hydroxybutanoyl-CoA <=> Crotonoyl-CoA + H2O (R03027, EC 4.2.1.55). Catalysed by 3-hydroxybutyryl-CoA dehydratase: SS37A_01920.
4. Crotonoyl-CoA => (2S)-Ethylmalonyl-CoA. (2S)-Ethylmalonyl-CoA + NADP+ <=> Crotonoyl-CoA + CO2 + NADPH + H+ (R09291, EC 1.3.1.85). Catalysed by crotonyl-CoA carboxylase/reductase: ccr (SS37A_03170).
5. (2S)-Ethylmalonyl-CoA <=> (2R)-Ethylmalonyl-CoA (R09979, EC 5.1.99.1). Catalysed by methylmalonyl-CoA/ethylmalonyl-CoA epimerase: SS37A_30550.
6. (2R)-Ethylmalonyl-CoA <=> (2S)-Methylsuccinyl-CoA (R09292, EC 5.4.99.63). Catalysed by ethylmalonyl-CoA mutase: SS37A_03150.
7. (2S)-Methylsuccinyl-CoA => 2-Methylfumaryl-CoA. (2S)-Methylsuccinyl-CoA + Electron-transferring flavoprotein <=> 2-Methylfumaryl-CoA + Reduced electron-transferring flavoprotein (R09293, EC 1.3.8.12). Catalysed by (2S)-methylsuccinyl-CoA dehydrogenase: SS37A_03200.
8. 2-Methylfumaryl-CoA <=> L-erythro-3-Methylmalyl-CoA. L-erythro-3-Methylmalyl-CoA <=> 2-Methylfumaryl-CoA + H2O (R05076, EC 4.2.1.148). Catalysed by 2-methylfumaryl-CoA hydratase: mch_2 (SS37A_18910).
9. L-erythro-3-Methylmalyl-CoA <=> Propanoyl-CoA + Glyoxylate. Propanoyl-CoA + Glyoxylate <=> L-erythro-3-Methylmalyl-CoA (R00934, EC 4.1.3.24). Catalysed by malyl-CoA/(S)-citramalyl-CoA lyase: SS37A_01470, SS37A_07190.
10. Glyoxylate <=> L-Malyl-CoA. Reaction R00473 (SS37A_01470, SS37A_07190), as in step 9 of module M00346.
11. L-Malyl-CoA => (S)-Malate. Reaction R10612. No gene is listed for this step.
12. From the product of step 9: Propanoyl-CoA => (S)-Methylmalonyl-CoA. Reaction R01859 (pccA, SS37A_34370), as in step 1 of module M00741.
13. (S)-Methylmalonyl-CoA => (R)-Methylmalonyl-CoA. Reaction R02765 (SS37A_30550), as in step 2 of module M00741.
14. (R)-Methylmalonyl-CoA => Succinyl-CoA. Reaction R00833 (mutA_1, mutA_2), as in step 3 of module M00741.

[Reductive pentose phosphate cycle (Calvin cycle) (module M00165, partly present)]
1. CO2 + D-Ribulose 1,5-bisphosphate => 3-Phospho-D-glycerate. Reaction R00024. No gene is listed for this step.
2. 3-Phospho-D-glycerate <=> 3-Phospho-D-glyceroyl phosphate. Reaction R01512 (pgk), as in step 3 of module M00002.
3. 3-Phospho-D-glyceroyl phosphate <=> D-Glyceraldehyde 3-phosphate. Reaction R01061 (SS37A_04860), as in step 2 of module M00002.
4. D-Glyceraldehyde 3-phosphate <=> Glycerone phosphate. Reaction R01015 (tpiA), as in step 1 of module M00002.
5. D-Glyceraldehyde 3-phosphate + Glycerone phosphate <=> D-Fructose 1,6-bisphosphate. D-Fructose 1,6-bisphosphate <=> Glycerone phosphate + D-Glyceraldehyde 3-phosphate (R01068, EC 4.1.2.13). Catalysed by fructose-bisphosphate aldolase, class II: cfxB (SS37A_28960).
6. D-Fructose 1,6-bisphosphate => D-Fructose 6-phosphate. D-Fructose 1,6-bisphosphate + H2O <=> D-Fructose 6-phosphate + Orthophosphate (R00762, EC 3.1.3.11). Catalysed by fructose-1,6-bisphosphatase II / sedoheptulose-1,7-bisphosphatase: SS37A_15220.
7. D-Fructose 6-phosphate + D-Glyceraldehyde 3-phosphate <=> D-Erythrose 4-phosphate + D-Xylulose 5-phosphate (R01067, EC 2.2.1.1). Catalysed by transketolase: SS37A_28940.
8. D-Erythrose 4-phosphate + Glycerone phosphate => Sedoheptulose 1,7-bisphosphate. Sedoheptulose 1,7-bisphosphate <=> Glycerone phosphate + D-Erythrose 4-phosphate (R01829, EC 4.1.2.13). Catalysed by fructose-bisphosphate aldolase, class II: cfxB.
9. From the product of step 7: D-Erythrose 4-phosphate + D-Fructose 6-phosphate <=> Sedoheptulose 7-phosphate + D-Glyceraldehyde 3-phosphate. Reaction R08575. No gene is listed for this step.
10. From the product of step 8: Sedoheptulose 1,7-bisphosphate => Sedoheptulose 7-phosphate. Sedoheptulose 1,7-bisphosphate + H2O <=> Sedoheptulose 7-phosphate + Orthophosphate (R01845, EC 3.1.3.11, 3.1.3.37). Catalysed by fructose-1,6-bisphosphatase II / sedoheptulose-1,7-bisphosphatase: SS37A_15220.
11. Sedoheptulose 7-phosphate + D-Glyceraldehyde 3-phosphate <=> D-Ribose 5-phosphate + D-Xylulose 5-phosphate (R01641, EC 2.2.1.1). Catalysed by transketolase: SS37A_28940.
12. D-Ribose 5-phosphate <=> D-Ribulose 5-phosphate (R01056, EC 5.3.1.6). Catalysed by ribose 5-phosphate isomerase A: rpiA (SS37A_30450).
13. From the product of step 11: D-Xylulose 5-phosphate <=> D-Ribulose 5-phosphate. D-Ribulose 5-phosphate <=> D-Xylulose 5-phosphate (R01529, EC 5.1.3.1). Catalysed by ribulose-phosphate 3-epimerase: SS37A_28970.
14. D-Ribulose 5-phosphate => D-Ribulose 1,5-bisphosphate. ATP + D-Ribulose 5-phosphate <=> ADP + D-Ribulose 1,5-bisphosphate (R01523, EC 2.7.1.19). Catalysed by phosphoribulokinase: cbbP (SS37A_28930).

[3-Hydroxypropionate bi-cycle (module M00376, partly present)]
1. Acetyl-CoA => Malonyl-CoA. ATP + Acetyl-CoA + HCO3- <=> ADP + Orthophosphate + Malonyl-CoA (R00742, EC 6.4.1.2). Catalysed by acetyl-CoA carboxylase, biotin carboxylase subunit: accC (SS37A_16570); acetyl-CoA carboxylase carboxyl transferase subunit alpha: accA (SS37A_12780); acetyl-CoA carboxylase carboxyl transferase subunit beta: accD (SS37A_10610); acetyl-CoA carboxylase biotin carboxyl carrier protein: accB (SS37A_16580).
2. Malonyl-CoA => 3-Oxopropanoate. Reaction R00740. No gene is listed for this step.
3. 3-Oxopropanoate => 3-Hydroxypropanoate. Reaction R09289. No gene is listed for this step.
4. 3-Hydroxypropanoate => 3-Hydroxypropionyl-CoA. Reaction R09286. No gene is listed for this step.
5. 3-Hydroxypropionyl-CoA => Propenoyl-CoA. 3-Hydroxypropionyl-CoA <=> Propenoyl-CoA + H2O (R03045, EC 4.2.1.17). Catalysed by 3-hydroxyacyl-CoA dehydrogenase / enoyl-CoA hydratase / 3-hydroxybutyryl-CoA epimerase: fadB_1 (SS37A_07340).
6. Propenoyl-CoA => Propanoyl-CoA. Reaction R00919. No gene is listed for this step.
7. Propanoyl-CoA => (S)-Methylmalonyl-CoA. Reaction R01859 (pccA, SS37A_34370), as in step 1 of module M00741.
8. (S)-Methylmalonyl-CoA => (R)-Methylmalonyl-CoA. Reaction R02765 (SS37A_30550), as in step 2 of module M00741.
9. (R)-Methylmalonyl-CoA => Succinyl-CoA. Reaction R00833 (mutA_1, mutA_2), as in step 3 of module M00741.
10. Succinyl-CoA <=> Succinate. Reaction R00406. No gene is listed for this step.
11. Succinate <=> Fumarate. Reaction R02164 (sdhA, SS37A_21810, SS37A_21850, sdhD), as in step 8 of module M00009.
12. Fumarate <=> (S)-Malate. Reaction R01082 (fumC1), as in step 9 of module M00009.
13. (S)-Malate <=> L-Malyl-CoA. Reaction R00406. No gene is listed for this step.
14. L-Malyl-CoA <=> Acetyl-CoA + Glyoxylate. Reaction R00473 (SS37A_01470, SS37A_07190), as in step 9 of module M00346.
15. From the product of step 6: Propanoyl-CoA <=> L-erythro-3-Methylmalyl-CoA. Reaction R00934 (SS37A_01470, SS37A_07190), as in step 9 of module M00373.
16. L-erythro-3-Methylmalyl-CoA <=> 2-Methylfumaryl-CoA. Reaction R05076 (mch_2), as in step 8 of module M00373.
17. 2-Methylfumaryl-CoA => 3-Methylfumaryl-CoA. Reaction R09283. No gene is listed for this step.
18. 3-Methylfumaryl-CoA => (3S)-Citramalyl-CoA. Reaction R09282. No gene is listed for this step.
19. (3S)-Citramalyl-CoA <=> Acetyl-CoA + Pyruvate (R00237, EC 4.1.3.25). Catalysed by malyl-CoA/(S)-citramalyl-CoA lyase: SS37A_01470, SS37A_07190.

[Glycolysis (Embden-Meyerhof pathway), glucose => pyruvate (module M00001, partly present)]
1. alpha-D-Glucose => alpha-D-Glucose 6-phosphate. Reaction R01786 or R02189 or R09085. No gene is listed for this step.
2. alpha-D-Glucose 6-phosphate <=> D-Fructose 6-phosphate (R13199, EC 5.3.1.9). Catalysed by glucose-6-phosphate isomerase: pgi (SS37A_11870).
3. D-Fructose 6-phosphate => D-Fructose 1,6-bisphosphate. ATP + D-Fructose 6-phosphate <=> ADP + D-Fructose 1,6-bisphosphate (R00756, EC 2.7.1.11). Catalysed by ATP-dependent phosphofructokinase / diphosphate-dependent phosphofructokinase: pfp (SS37A_34320).
4. D-Fructose 1,6-bisphosphate <=> Glycerone phosphate + D-Glyceraldehyde 3-phosphate. Reaction R01068 (cfxB), as in step 5 of module M00165.
5. Glycerone phosphate <=> D-Glyceraldehyde 3-phosphate. Reaction R01015 (tpiA), as in step 1 of module M00002.
6. D-Glyceraldehyde 3-phosphate <=> 3-Phospho-D-glyceroyl phosphate. Reaction R01061 (SS37A_04860), as in step 2 of module M00002.
7. 3-Phospho-D-glyceroyl phosphate <=> 3-Phospho-D-glycerate. Reaction R01512 (pgk), as in step 3 of module M00002.
8. 3-Phospho-D-glycerate <=> 2-Phospho-D-glycerate. Reaction R01518 (gpmA, SS37A_01210), as in step 4 of module M00002.
9. 2-Phospho-D-glycerate <=> Phosphoenolpyruvate. Reaction R00658 (eno), as in step 5 of module M00346.
10. Phosphoenolpyruvate => Pyruvate. Reaction R00200 (pykA, SS37A_28990), as in step 6 of module M00002.

[Serine biosynthesis, glycerate-3P => serine (module M00020, partly present)]
1. 3-Phospho-D-glycerate => 3-Phosphonooxypyruvate. Reaction R01513. No gene is listed for this step.
2. 3-Phosphonooxypyruvate => O-Phospho-L-serine. O-Phospho-L-serine + 2-Oxoglutarate <=> 3-Phosphonooxypyruvate + L-Glutamate (R04173, EC 2.6.1.52). Catalysed by phosphoserine aminotransferase: SS37A_02600.
3. O-Phospho-L-serine => L-Serine. O-Phospho-L-serine + H2O <=> L-Serine + Orthophosphate (R00582, EC 3.1.3.3). Catalysed by phosphoserine phosphatase: serB (SS37A_22540).

[Further reactions]
Crotonoyl-CoA <=> (S)-3-Hydroxybutanoyl-CoA. (S)-3-Hydroxybutanoyl-CoA <=> Crotonoyl-CoA + H2O (R03026, EC 4.2.1.17). Catalysed by 3-hydroxyacyl-CoA dehydrogenase / enoyl-CoA hydratase / 3-hydroxybutyryl-CoA epimerase: fadB_1.
(S)-3-Hydroxybutanoyl-CoA <=> Acetoacetyl-CoA. (S)-3-Hydroxybutanoyl-CoA + NAD+ <=> Acetoacetyl-CoA + NADH + H+ (R01975, EC 1.1.1.35). Catalysed by 3-hydroxyacyl-CoA dehydrogenase / enoyl-CoA hydratase / 3-hydroxybutyryl-CoA epimerase: fadB_1.
Pyruvate => Phosphoenolpyruvate. ATP + Pyruvate + H2O <=> AMP + Phosphoenolpyruvate + Orthophosphate (R00199, EC 2.7.9.2). Catalysed by pyruvate, water dikinase: SS37A_32670.
Glyoxylate + L-Glutamate => 2-Oxoglutarate + Glycine. Glycine + 2-Oxoglutarate <=> Glyoxylate + L-Glutamate (R00372, EC 2.6.1.44). Catalysed by alanine-glyoxylate transaminase / serine-glyoxylate transaminase / serine-pyruvate transaminase: SS37A_07110.
Glyoxylate => Glycine. L-Alanine + Glyoxylate <=> Pyruvate + Glycine (R00369, EC 2.6.1.44). Catalysed by alanine-glyoxylate transaminase / serine-glyoxylate transaminase / serine-pyruvate transaminase: SS37A_07110.
CO2 <=> Formylmethanofuran. Formylmethanofuran + 2 Oxidized ferredoxin + H2O <=> Methanofuran + 2 Reduced ferredoxin + CO2 + 2 H+ (R03015, EC 1.2.7.12). Catalysed by formylmethanofuran dehydrogenase subunit A: SS37A_26190; formylmethanofuran dehydrogenase subunit B: SS37A_26200; formylmethanofuran dehydrogenase subunit C: SS37A_26170.
Formylmethanofuran => 5-Formyl-5,6,7,8-tetrahydromethanopterin. Formylmethanofuran + 5,6,7,8-Tetrahydromethanopterin <=> Methanofuran + 5-Formyl-5,6,7,8-tetrahydromethanopterin (R03390, EC 2.3.1.101). Catalysed by formylmethanofuran--tetrahydromethanopterin N-formyltransferase: ffsA (SS37A_26180).
5-Formyl-5,6,7,8-tetrahydromethanopterin <=> 5,10-Methenyltetrahydromethanopterin. 5,10-Methenyltetrahydromethanopterin + H2O <=> 5-Formyl-5,6,7,8-tetrahydromethanopterin + H+ (R03464, EC 3.5.4.27). Catalysed by methenyltetrahydromethanopterin cyclohydrolase: mch_1 (SS37A_00070).
Acetate => Acetyl-CoA. ATP + Acetate + CoA <=> AMP + Diphosphate + Acetyl-CoA (R00235, EC 6.2.1.1). Catalysed by acetyl-CoA synthetase: acsA (SS37A_02330).
Formate + Tetrahydrofolate => 10-Formyltetrahydrofolate. Tetrahydrofolate + Formate + ATP <=> ADP + Orthophosphate + 10-Formyltetrahydrofolate (R00943, EC 6.3.4.3). Catalysed by formate--tetrahydrofolate ligase: fhs (SS37A_07100).
10-Formyltetrahydrofolate => 5,10-Methenyltetrahydrofolate. 5,10-Methenyltetrahydrofolate + H2O <=> 10-Formyltetrahydrofolate + H+ (R01655, EC 3.5.4.9). Catalysed by methenyltetrahydrofolate cyclohydrolase: fchA (SS37A_07150).
5,10-Methylenetetrahydrofolate => 5-Methyltetrahydrofolate. 5-Methyltetrahydrofolate + NAD+ <=> 5,10-Methylenetetrahydrofolate + NADH + H+ (R07168, EC 1.5.1.54). Catalysed by methylenetetrahydrofolate reductase (NADH): metF (SS37A_03070).
3-Oxopropanoate => Acetyl-CoA. 3-Oxopropanoate + CoA + NAD+ <=> Acetyl-CoA + CO2 + NADH + H+ (R00705, EC 1.2.1.18, 1.2.1.27). Catalysed by malonate-semialdehyde dehydrogenase (acetylating) / methylmalonate-semialdehyde dehydrogenase: SS37A_31170.
3-Oxopropanoate => Acetyl-CoA. 3-Oxopropanoate + CoA + NADP+ <=> Acetyl-CoA + CO2 + NADPH + H+ (R00706, EC 1.2.1.18). Catalysed by malonate-semialdehyde dehydrogenase (acetylating) / methylmalonate-semialdehyde dehydrogenase: SS37A_31170.
Oxaloacetate => Phosphoenolpyruvate. ATP + Oxaloacetate <=> ADP + Phosphoenolpyruvate + CO2 (R00341, EC 4.1.1.49). Catalysed by phosphoenolpyruvate carboxykinase (ATP): pckA (SS37A_08490).
D-Ribose 5-phosphate <=> 5-Phospho-alpha-D-ribose 1-diphosphate. ATP + D-Ribose 5-phosphate <=> AMP + 5-Phospho-alpha-D-ribose 1-diphosphate (R01049, EC 2.7.6.1). Catalysed by ribose-phosphate pyrophosphokinase: prsA_1 (SS37A_26730), prsA_2 (SS37A_32630).
2-Oxoglutarate <=> L-Glutamate. L-Glutamate + NADP+ + H2O <=> 2-Oxoglutarate + Ammonia + NADPH + H+ (R00248, EC 1.4.1.3). Catalysed by glutamate dehydrogenase (NAD(P)+): SS37A_31300.
(Z)-But-2-ene-1,2,3-tricarboxylate <=> (2S,3R)-3-Hydroxybutane-1,2,3-tricarboxylate. (2S,3R)-3-Hydroxybutane-1,2,3-tricarboxylate <=> (Z)-But-2-ene-1,2,3-tricarboxylate + H2O (R04425, EC 4.2.1.99). Catalysed by aconitate hydratase A / 2-methylisocitrate dehydratase: SS37A_03480.
Pyruvate => Acetyl-CoA. Pyruvate + CoA + NAD+ <=> Acetyl-CoA + CO2 + NADH + H+ (R00209, EC 1.2.1.104). Catalysed by pyruvate dehydrogenase E1 component subunit alpha: pdhA (SS37A_20450); pyruvate dehydrogenase E1 component subunit beta: pdhB (SS37A_20440); dihydrolipoyl dehydrogenase: lpdA1, SS37A_29920; pyruvate dehydrogenase E2 component (dihydrolipoyllysine-residue acetyltransferase): aceF (SS37A_20420).
(S)-3-Hydroxybutanoyl-CoA <=> Acetoacetyl-CoA. (S)-3-Hydroxybutanoyl-CoA + NADP+ <=> Acetoacetyl-CoA + NADPH + H+ (R01976, EC 1.1.1.157). Catalysed by 3-hydroxybutyryl-CoA dehydrogenase: hbdA (SS37A_02020).
2-Oxoglutarate => Succinyl-CoA. 2-Oxoglutarate + CoA + NAD+ <=> Succinyl-CoA + CO2 + NADH + H+ (R08549, EC 1.2.1.105). Catalysed by 2-oxoglutarate dehydrogenase E1 component: sucA; dihydrolipoyl dehydrogenase: lpdA1, SS37A_29920; 2-oxoglutarate dehydrogenase E2 component (dihydrolipoamide succinyltransferase): SS37A_32520.
alpha-D-Glucose 6-phosphate <=> beta-D-Fructose 6-phosphate (R02740, EC 5.3.1.9). Catalysed by glucose-6-phosphate isomerase: pgi.
Formylmethanofuran => Formate. Formylmethanofuran + H2O <=> Formate + Methanofuran (R08060, EC 1.2.7.12). Catalysed by formylmethanofuran dehydrogenase subunit A: SS37A_26190; formylmethanofuran dehydrogenase subunit B: SS37A_26200; formylmethanofuran dehydrogenase subunit C: SS37A_26170.
Formate => CO2. Formate + NAD+ <=> H+ + CO2 + NADH (R00519, EC 1.17.1.9). Catalysed by formate dehydrogenase major subunit: fdhF (SS37A_09030); formate dehydrogenase iron-sulfur subunit: fdsB (SS37A_09020); formate dehydrogenase subunit delta: SS37A_09050; formate dehydrogenase subunit gamma: fdsG (SS37A_09010).
5,10-Methylenetetrahydromethanopterin => 5,10-Methenyltetrahydromethanopterin. 5,10-Methylenetetrahydromethanopterin + NADP+ <=> 5,10-Methenyltetrahydromethanopterin + NADPH (R08059, EC 1.5.1.-). Catalysed by methylene-tetrahydromethanopterin dehydrogenase: SS37A_10510.
Formaldehyde => 5,10-Methylenetetrahydromethanopterin. 5,6,7,8-Tetrahydromethanopterin + Formaldehyde <=> 5,10-Methylenetetrahydromethanopterin + H2O (R08058, EC 4.2.1.147). Catalysed by 5,6,7,8-tetrahydromethanopterin hydro-lyase: SS37A_00100, SS37A_00110, SS37A_10520, SS37A_13580, SS37A_28050, SS37A_36370, SS37A_36380.

[Modules complete in this genome]
Cysteine biosynthesis, serine => cysteine (M00021)
Formaldehyde assimilation, serine pathway (M00346)
Citrate cycle, first carbon oxidation, oxaloacetate => 2-oxoglutarate (M00010)
Citrate cycle, second carbon oxidation, 2-oxoglutarate => oxaloacetate (M00011)
Glycolysis, core module involving three-carbon compounds (M00002)
PRPP biosynthesis, ribose-5P => PRPP (M00005)
Citrate cycle (TCA cycle, Krebs cycle) (M00009)
Propanoyl-CoA metabolism, propanoyl-CoA => succinyl-CoA (M00741)
Glycine cleavage system (M00621)
Phosphate acetyltransferase-acetate kinase pathway, acetyl-CoA => acetate (M00579)
Methane oxidation, methanotroph, methane => formaldehyde (M00174)
CAM (Crassulacean acid metabolism), dark (M00168)
Pyruvate oxidation, pyruvate => acetyl-CoA (M00307)
CAM (Crassulacean acid metabolism), light (M00169)
